Generated by homology with MetaCyc database (JunGeng/Microbiota-D3): reductive acetyl coenzyme A pathway I (homoacetogenic bacteria)
Organism: Oribacterium sinus F0268
5 reactions and 5 genes.

reaction | equation | compartment | EC | gene rule | PMID
formate--tetrahydrofolate ligase;formate:tetrahydrofolate ligase;formyltetrahydrofolate synthetase;formate:tetrahydropteroylpolyglutamate ligase;formate-tetrahydrofolate ligase | ATP + formate + H4PteGlun <=> ADP + FORMYL-THF-GLU-N + phosphate | system | 6.3.4.3 | WP_007155916.1 | -
methenyl tetrahydrofolate cyclohydrolase;methenyltetrahydrofolate cyclohydrolase;5,10-methenyltetrahydrofolate 5-hydrolase (decyclizing);5,10-methenyl-tetrahydropteroyl-[gamma-Glu] 5-hydrolase (decyclizing) | 5-10-METHENYL-THF-GLU-N + H2O <=> FORMYL-THF-GLU-N + H+ | system | 3.5.4.9 | WP_007157845.1 | -
NADP-dependent formate dehydrogenase | formate + NADP+ <=> CO2 + NADPH | system | 1.17.1.10 | WP_007156183.1 or WP_007157769.1 | -
5,10-methylenetetrahydrofolate reductase;methylene tetrahydrofolate reductase | (-)CH2H4folate + NADH + H+ => 5-METHYL-THF-GLU-N + NAD+ | system | 1.5.1.20 | WP_007157525.1 | -
NADP-dependent methylene tetrahydrofolate dehydrogenase;NADP+-dependent methylenetetrahydrofolate dehydrogenase;NADP-dependent methylenetetrahydrofolate dehydrogenase;5,10-methylenetetrahydrofolate:NADP+ oxidoreductase | (-)CH2H4folate + NADP+ <=> 5-10-METHENYL-THF-GLU-N + NADPH | system | 1.5.1.5 | WP_007157845.1 | -

Genes: WP_007155916.1, WP_007156183.1, WP_007157769.1, WP_007157525.1, WP_007157845.1